One subsystem of AGORA2 Helicobacter pylori HLJHP271, a genome-scale metabolic model of Helicobacter pylori HLJHP271, version 2.01: 24 reactions and 33 genes.
Reactions are grouped by the subsystem they have in other AGORA2 strains.

- 1-Pyrroline-4-hydroxy-2-carboxylate + H2O + H+ <-> 2,5-Dioxopentanoate + Ammonium in the cytoplasm. 1-Pyrroline-4-hydroxy-2-carboxylate aminohydrolase (decyclizing) (EC 3.5.4.22), encoded by B443_RS0105795.
- 5-Deoxyadenosine + H2O -> 5-deoxyribose + Adenine in the cytoplasm. 5-deoxyadenosine nuclosidase, no gene assigned.
- N(2)-acetyl-L-ornithine + Carbamoyl phosphate -> N-Acetyl-L-citrulline + phosphate in the cytoplasm. N-acetylornithine carbamoyltransferase (EC 2.1.3.9), encoded by B443_RS0103145 or WP_017282712.1.
- S-Adenosyl-L-methionine + H+ -> S-Adenosylmethioninamine + CO2 in the cytoplasm. Adenosylmethionine Decarboxylase (EC 4.1.1.50), no gene assigned.
- 4-Guanidinobutanamide + H2O -> 4-Guanidinobutanoate + Ammonium in the cytoplasm. amidase (EC 3.5.1.4), encoded by B443_RS0103475.
- 4-Aminobutanoate + L-arginine <-> 4-Guanidinobutanoate + Ornithine in the cytoplasm. L-Arginine:glycine amidinotransferase, encoded by WP_017283100.1 or B443_RS0105855.
- 2-Oxoglutarate + Ornithine -> L-Glutamate 5-semialdehyde + L-glutamate in the cytoplasm. ornithine transaminase (EC 2.6.1.13), no gene assigned.
- H2O + 2-Phenylacetamide -> Ammonium + phenylacetate in the cytoplasm. amidase (EC 3.5.1.4), encoded by B443_RS0103475.
- Acetamide + H2O -> Acetate + Ammonium in the cytoplasm. amidase (EC 3.5.1.4), encoded by B443_RS0103475.
- Acrylamide + H2O -> acrylate + Ammonium in the cytoplasm. amidase (EC 3.5.1.4), encoded by B443_RS0103475.
- L-arginine + H+ -> agmatinium(2+) + CO2 in the cytoplasm. arginine decarboxylase (EC 4.1.1.19), encoded by WP_017283182.1 or B443_RS0106380.
- agmatinium(2+) + H2O -> N-Carbamoylputrescine + Ammonium in the cytoplasm. Agmantine deiminase (EC 3.5.3.12), encoded by WP_017283389.1 or B443_RS0104895 or B443_RS0108020.
- creatinine + H2O + H+ <-> N-Methylhydantoin + Ammonium in the cytoplasm. Creatinine iminohydrolase, encoded by WP_000825035.1 or B443_RS0101010 or B443_RS0101020.
- 2-Oxoglutarate + erythro-4-hydroxy-L-glutamate(1-) -> 4-hydroxy-2-oxoglutarate(2-) + L-glutamate in the cytoplasm. L-Erythro-4-Hydroxyglutamate:2-Oxoglutarate Aminotransferase (EC 2.6.1.1), encoded by B443_RS0101670 or WP_017282494.1.
- 4-hydroxy-2-oxoglutarate(2-) <-> glyoxylate + Pyruvate in the cytoplasm. 2-dehydro-3-deoxy-phosphogluconate aldolase (EC 4.1.2.14), encoded by (B443_RS0106755 and B443_RS0106755) or B443_RS0106755.
- gamma-glutamyl-gamma-butyraldehyde + H2O + NADP+ <-> gamma-glutamyl-gamma aminobutyric acid + 2 H+ + NADPH in the cytoplasm. gamma-glutamyl-gamma aminobutyric acid dehydrogenase (EC 1.2.1.-), encoded by B443_RS0107235 or WP_017283294.1.
- gamma-glutamyl-gamma-butyraldehyde + H2O + NAD+ <-> gamma-glutamyl-gamma aminobutyric acid + 2 H+ + NADH in the cytoplasm. Gamma-glutamyl-gamma aminobutyric acid dehydrogenase, NAD (EC 1.2.1.-), encoded by B443_RS0107235 or WP_017283294.1.
- ATP + Reduced glutathione + Spermidine -> ADP + Glutathionylspermidine + H+ + phosphate in the cytoplasm. Glutathionylspermidine synthetase (EC 6.3.1.8), encoded by WP_017282808.1.
- 5-Methylthioadenosine + H2O -> 5-Methylthio-D-ribose + Adenine in the cytoplasm. methylthioadenosine nucleosidase (EC 3.2.2.16), no gene assigned.
- NADP+ + L-proline <-> 1-Pyrroline-5-carboxylate + 2 H+ + NADPH in the cytoplasm. L-ProlineNADP+ 5-oxidoreductase (EC 1.5.1.2), encoded by WP_000404541.1 or B443_RS0107065.
- NAD+ + L-proline -> 1-Pyrroline-5-carboxylate + 2 H+ + NADH in the cytoplasm. L-ProlineNAD+ 5-Oxidoreductase (EC 1.5.1.2, 1.5.99.8), encoded by B443_RS0107065 or WP_000404541.1.
- FAD + L-proline -> 1-Pyrroline-5-carboxylate + FADH2 + H+ in the cytoplasm. Proline Dehydrogenase (EC 1.5.-.-, 1.5.99.8), encoded by B443_RS0104800.
- trans-4-hydroxy-L-proline + FAD <-> L-1-Pyrroline-3-hydroxy-5-carboxylate + FADH2 + H+ in the cytoplasm. Proline dehydrogenase (trans-4-Hydroxy-L-proline) (EC 1.5.99.8), encoded by B443_RS0104800.
- H2O + 2 H+ + Urea -> CO2 + 2 Ammonium in the cytoplasm. urease (EC 3.5.1.5), encoded by (B443_RS0104715 and B443_RS0104715 and B443_RS0104720) or ((B443_RS0104730 or WP_017282939.1) and (WP_017282940.1 or B443_RS0104735) and B443_RS0104745 and (B443_RS0104740 or WP_000238746.1)) or B443_RS0101260.

Genes: B443_RS0105795, B443_RS0103145, WP_017282712.1, WP_017283389.1, B443_RS0104895, B443_RS0108020, B443_RS0103475, WP_017283100.1, B443_RS0105855, WP_017283182.1, B443_RS0106380, WP_000825035.1, B443_RS0101010, B443_RS0101020, B443_RS0106755, B443_RS0101670, WP_017282494.1, B443_RS0107235, WP_017283294.1, WP_017282808.1, WP_000404541.1, B443_RS0107065, B443_RS0104800, B443_RS0104715, B443_RS0104720, B443_RS0104730, WP_017282939.1, WP_017282940.1, B443_RS0104735, B443_RS0104745, B443_RS0104740, WP_000238746.1, B443_RS0101260

Subsystem: Arginine and proline metabolism